B3M02 (sirno/niche_expansion_data): Glutamate metabolism
Organism: an organism or community that the file does not name
6 reactions and 11 genes.
The model file names no subsystems; reactions are grouped by the subsystem or pathway that their identifiers have in BiGG, VMH, KEGG or MetaCyc, so a group may be only a fragment of its pathway.

reaction | equation | compartment | EC | gene rule | PMID
GLUNpp: Glutaminase | L-Glutamine + H2O -> L-Glutamate + Ammonium | periplasm | 6.3.5.5 | SEED_fig_6666666_336701_peg_2114 | -
GLNS: Glutamine synthetase | ATP + L-Glutamate + Ammonium -> ADP + L-Glutamine + H+ + Phosphate | cytosol | 6.3.1.2 | SEED_fig_6666666_336701_peg_833 or SEED_fig_6666666_336701_peg_834 | -
GLUN: Glutaminase | L-Glutamine + H2O -> L-Glutamate + Ammonium | cytosol | 6.3.5.5 | SEED_fig_6666666_336701_peg_1817 or SEED_fig_6666666_336701_peg_569 | -
GLUDxi: Glutamate dehydrogenase  NAD | L-Glutamate + H2O + Nicotinamide adenine dinucleotide -> 2-Oxoglutarate + H+ + Nicotinamide adenine dinucleotide - reduced + Ammonium | cytosol | 1.4.1.4 | SEED_fig_6666666_336701_peg_3326 | -
GLUSx: Glutamate synthase  NADH2 | 2-Oxoglutarate + L-Glutamine + H+ + Nicotinamide adenine dinucleotide - reduced -> 2 L-Glutamate + Nicotinamide adenine dinucleotide | cytosol | 1.4.1.14 | SEED_fig_6666666_336701_peg_2157 or (SEED_fig_6666666_336701_peg_1891 and SEED_fig_6666666_336701_peg_1896) | -
GLUSy: Glutamate synthase (NADPH) | 2-Oxoglutarate + L-Glutamine + H+ + Nicotinamide adenine dinucleotide phosphate - reduced -> 2 L-Glutamate + Nicotinamide adenine dinucleotide phosphate | cytosol | 1.4.1.13 | SEED_fig_6666666_336701_peg_1891 or SEED_fig_6666666_336701_peg_1895 or SEED_fig_6666666_336701_peg_2904 or (SEED_fig_6666666_336701_peg_1895 and SEED_fig_6666666_336701_peg_1896) | -

Genes: SEED_fig_6666666_336701_peg_833, SEED_fig_6666666_336701_peg_834, SEED_fig_6666666_336701_peg_3326, SEED_fig_6666666_336701_peg_1817, SEED_fig_6666666_336701_peg_569, SEED_fig_6666666_336701_peg_2114, SEED_fig_6666666_336701_peg_2157, SEED_fig_6666666_336701_peg_1891, SEED_fig_6666666_336701_peg_1896, SEED_fig_6666666_336701_peg_1895, SEED_fig_6666666_336701_peg_2904